SRR9219961.asm1 (Gibbons-Lab/2021_microbiome_course_data): Folate Metabolism
Organism: an organism or community that the file does not name
13 reactions and 11 genes.
The model file names no subsystems; reactions are grouped by the subsystem or pathway that their identifiers have in BiGG, VMH, KEGG or MetaCyc, so a group may be only a fragment of its pathway.

1. Alkaline phosphatase  Dihydroneopterin (AKP1), EC 3.1.3.1
   2-Amino-4-hydroxy-6-(erythro-1,2,3-trihydroxypropyl)dihydropteridine triphosphate + 3 H2O → Dihydroneopterin + 2 H+ + 3 Phosphate  (cytosol)
   Genes: k141_242_48

2. Folate reductase (FOLR2), EC 1.5.1.3
   Folate + Nicotinamide adenine dinucleotide phosphate - reduced + H+ → 7,8-Dihydrofolate + Nicotinamide adenine dinucleotide phosphate  (cytosol)
   Genes: k141_201_63 or k141_64_10

3. Formate-tetrahydrofolate ligase (FTHFLi), EC 6.3.4.3
   ATP + Formate + 5,6,7,8-Tetrahydrofolate → 10-Formyltetrahydrofolate + ADP + Phosphate  (cytosol)
   Genes: k141_169_26 or k141_75_18

4. Methenyltetrahydrofolate cyclohydrolase (MTHFC), EC 1.5.1.15, 3.5.4.9
   H2O + 5,10-Methenyltetrahydrofolate ⇌ 10-Formyltetrahydrofolate + H+  (cytosol)
   Genes: k141_169_26 or k141_75_18

5. Glycolaldehyde dehydrogenase (GCALDD), EC 1.2.1.21
   Glycolaldehyde + H2O + Nicotinamide adenine dinucleotide → Glycolate + 2 H+ + Nicotinamide adenine dinucleotide - reduced  (cytosol)
   Genes: k141_168_20

6. Glycine Cleavage System (GLYCL), EC 1.4.4.2, 1.8.1.4, 2.1.2.10
   Glycine + Nicotinamide adenine dinucleotide + 5,6,7,8-Tetrahydrofolate → CO2 + 5,10-Methylenetetrahydrofolate + Nicotinamide adenine dinucleotide - reduced + Ammonium  (cytosol)
   Genes: k141_183_53 or (k141_183_53 and k141_249_72)

7. Methylenetetrahydrofolate dehydrogenase (NADP) (MTHFD), EC 1.5.1.5
   5,10-Methylenetetrahydrofolate + Nicotinamide adenine dinucleotide phosphate ⇌ 5,10-Methenyltetrahydrofolate + Nicotinamide adenine dinucleotide phosphate - reduced  (cytosol)
   Genes: k141_169_26 or k141_75_18

8. Methenyltetrahydrofolate cyclohydrolase (MTHFC_1), EC 1.5.1.15, 3.5.4.9
   H2O + 5,10-Methenyltetrahydrofolate → 10-Formyltetrahydrofolate + H+  (cytosol)
   Genes: k141_169_26

9. Tetrahydrofolate aminomethyltransferase (THFAT), EC 2.1.2.10
   H2O + 5,10-Methenyltetrahydrofolate → 5-Formyltetrahydrofolate + H+  (cytosol)
   Genes: k141_249_57

10. Aminomethyltransferase (FOMETRi), EC 2.1.2.10
   5-Formyltetrahydrofolate + H+ → H2O + 5,10-Methenyltetrahydrofolate  (cytosol)
   Genes: k141_64_5

11. 5 formethyltetrahydrofolate cyclo ligase (FTHFCL), EC 6.3.3.2
   5-Formyltetrahydrofolate + ATP → ADP + 5,10-Methenyltetrahydrofolate + Phosphate  (cytosol)
   Genes: k141_64_5

12. Methylenetetrahydrofolate dehydrogenase  NAD (MTHFD2i), EC 1.5.1.15
   5,10-Methylenetetrahydrofolate + Nicotinamide adenine dinucleotide → 5,10-Methenyltetrahydrofolate + Nicotinamide adenine dinucleotide - reduced  (cytosol)
   Genes: k141_169_26 or k141_75_60

13. 5 10 methylenetetrahydrofolatereductase  NADPH (MTHFR3), EC 1.5.1.20
   2 H+ + 5,10-Methylenetetrahydrofolate + Nicotinamide adenine dinucleotide phosphate - reduced → 5-Methyltetrahydrofolate + Nicotinamide adenine dinucleotide phosphate  (cytosol)

Genes: k141_242_48, k141_201_63, k141_64_10, k141_64_5, k141_169_26, k141_75_18, k141_168_20, k141_183_53, k141_249_72, k141_75_60, k141_249_57